bin5.mdl (vicru93/Community-scale-metabolic-modelling-in-AD): Purine metabolism
Organism: an organism or community that the file does not name
42 reactions and 49 genes.
The model file names no subsystems; reactions are grouped by the subsystem or pathway that their identifiers have in BiGG, VMH, KEGG or MetaCyc, so a group may be only a fragment of its pathway.

reaction | equation | compartment | EC | gene rule | PMID
rxn01962_c0: XTP pyrophosphohydrolase | H2O + XTP -> PPi + 2 H+ + XMP | cytosol | 3.6.1.-, 3.6.1.66, 3.6.1.19 | bin5_SPAdes_re-assembly_contigs.fa_assembly.RAST.CDS.1641 | -
rxn00917_c0: Xanthosine-5'-phosphate:L-glutamine amido-ligase (AMP-forming) | H2O + ATP + L-Glutamine + XMP -> PPi + AMP + L-Glutamate + 3 H+ + GMP | cytosol | 6.3.5.2 | (bin5_SPAdes_re-assembly_contigs.fa_assembly.RAST.CDS.1308 and bin5_SPAdes_re-assembly_contigs.fa_assembly.RAST.CDS.1753 and bin5_SPAdes_re-assembly_contigs.fa_assembly.RAST.CDS.745) or (bin5_SPAdes_re-assembly_contigs.fa_assembly.RAST.CDS.1308 and bin5_SPAdes_re-assembly_contigs.fa_assembly.RAST.CDS.1753 and bin5_SPAdes_re-assembly_contigs.fa_assembly.RAST.CDS.745) | -
rxn00239_c0: ATP:GMP phosphotransferase | ATP + H+ + GMP <-> ADP + GDP | cytosol | 2.7.4.8 | bin5_SPAdes_re-assembly_contigs.fa_assembly.RAST.CDS.221_mRNA and bin5_SPAdes_re-assembly_contigs.fa_assembly.RAST.CDS.221 | -
rxn00834_c0: IMP:NAD+ oxidoreductase | H2O + NAD + IMP <-> NADH + H+ + XMP | cytosol | 1.1.1.205 | bin5_SPAdes_re-assembly_contigs.fa_assembly.RAST.CDS.1268 | -
rxn00242_c0: guanosine-3',5'-bis(diphosphate) 3'-diphosphohydrolase | H2O + Guanosine 3',5'-bis(diphosphate) -> PPi + GDP | cytosol | 3.1.7.2 | bin5_SPAdes_re-assembly_contigs.fa_assembly.RAST.CDS.280 | -
rxn00514_c0: Inosine 5'-triphosphate pyrophosphohydrolase | H2O + ITP -> PPi + 2 H+ + IMP | cytosol | 3.6.1.8, 3.6.1.-, 3.6.1.19 | bin5_SPAdes_re-assembly_contigs.fa_assembly.RAST.CDS.1641 | -
rxn00838_c0: IMP:L-aspartate ligase (GDP-forming) | GTP + L-Aspartate + IMP -> Phosphate + GDP + 2 H+ + Adenylosuccinate | cytosol | 6.3.4.4 | bin5_SPAdes_re-assembly_contigs.fa_assembly.RAST.CDS.1307_mRNA and bin5_SPAdes_re-assembly_contigs.fa_assembly.RAST.CDS.1307 | -
rxn00800_c0: N6-(1,2-dicarboxyethyl)AMP AMP-lyase (fumarate-forming) | Adenylosuccinate <-> AMP + Fumarate | cytosol | 4.3.2.2 | bin5_SPAdes_re-assembly_contigs.fa_assembly.RAST.CDS.1345 or bin5_SPAdes_re-assembly_contigs.fa_assembly.RAST.CDS.1345 | -
rxn03136_c0: 1-(5'-Phosphoribosyl)-5-amino-4-(N-succinocarboxamide)-imidazole AMP-lyase | SAICAR <-> H+ + Fumarate + AICAR | cytosol | 4.3.2.2 | bin5_SPAdes_re-assembly_contigs.fa_assembly.RAST.CDS.1345 | -
rxn03039_c0: 1-(5'-Phosphoribosyl)-5-amino-4-imidazolecarboxamide:pyrophosphate phosphoribosyltransferase | PPi + H+ + AICAR <-> PRPP + 5-Amino-4-imidazolecarboxyamide | cytosol | 2.4.2.7 | bin5_SPAdes_re-assembly_contigs.fa_assembly.RAST.CDS.1050 and bin5_SPAdes_re-assembly_contigs.fa_assembly.RAST.CDS.970_mRNA and bin5_SPAdes_re-assembly_contigs.fa_assembly.RAST.CDS.970 and bin5_SPAdes_re-assembly_contigs.fa_assembly.RAST.CDS.1050_mRNA | -
rxn00836_c0: IMP:diphosphate phospho-D-ribosyltransferase | PRPP + HYXN -> PPi + H+ + IMP | cytosol | 2.4.2.8 | bin5_SPAdes_re-assembly_contigs.fa_assembly.RAST.CDS.705_mRNA and bin5_SPAdes_re-assembly_contigs.fa_assembly.RAST.CDS.344_mRNA and bin5_SPAdes_re-assembly_contigs.fa_assembly.RAST.CDS.344 and bin5_SPAdes_re-assembly_contigs.fa_assembly.RAST.CDS.705 | -
rxn00832_c0: IMP 1,2-hydrolase (decyclizing) | H2O + IMP <-> FAICAR | cytosol | 2.1.2.3, 3.5.4.10 | bin5_SPAdes_re-assembly_contigs.fa_assembly.RAST.CDS.895 | -
rxn03137_c0: 10-Formyltetrahydrofolate:5'-phosphoribosyl-5-amino-4-imidazolecarboxamide formyltransferase | 10-Formyltetrahydrofolate + AICAR <-> Tetrahydrofolate + FAICAR | cytosol | 2.1.2.3 | bin5_SPAdes_re-assembly_contigs.fa_assembly.RAST.CDS.895 | -
rxn03004_c0: 10-Formyltetrahydrofolate:5'-phosphoribosylglycinamide formyltransferase | 10-Formyltetrahydrofolate + GAR <-> H+ + Tetrahydrofolate + N-Formyl-GAR | cytosol | 2.1.2.2 | bin5_SPAdes_re-assembly_contigs.fa_assembly.RAST.CDS.896 and bin5_SPAdes_re-assembly_contigs.fa_assembly.RAST.CDS.896_mRNA | -
rxn03084_c0: 5'-Phosphoribosylformylglycinamide:L-glutamine amido-ligase (ADP-forming) | H2O + ATP + L-Glutamine + N-Formyl-GAR -> ADP + Phosphate + L-Glutamate + H+ + 5'-Phosphoribosylformylglycinamidine | cytosol | 6.3.5.3 | bin5_SPAdes_re-assembly_contigs.fa_assembly.RAST.CDS.1520 and bin5_SPAdes_re-assembly_contigs.fa_assembly.RAST.CDS.1209 | -
rxn02937_c0: 2-(Formamido)-N1-(5-phosphoribosyl)acetamidine cyclo-ligase (ADP-forming) | ATP + 5'-Phosphoribosylformylglycinamidine -> ADP + Phosphate + H+ + AIR | cytosol | 6.3.3.1 | bin5_SPAdes_re-assembly_contigs.fa_assembly.RAST.CDS.1776 and bin5_SPAdes_re-assembly_contigs.fa_assembly.RAST.CDS.864 and bin5_SPAdes_re-assembly_contigs.fa_assembly.RAST.CDS.1776_mRNA and bin5_SPAdes_re-assembly_contigs.fa_assembly.RAST.CDS.864_mRNA | -
rxn00139_c0: AMP:diphosphate phospho-D-ribosyltransferase | PRPP + Adenine -> PPi + AMP + H+ | cytosol | 2.4.2.7, 2.4.2.8 | bin5_SPAdes_re-assembly_contigs.fa_assembly.RAST.CDS.1050 and bin5_SPAdes_re-assembly_contigs.fa_assembly.RAST.CDS.970_mRNA and bin5_SPAdes_re-assembly_contigs.fa_assembly.RAST.CDS.970 and bin5_SPAdes_re-assembly_contigs.fa_assembly.RAST.CDS.1050_mRNA | -
rxn00915_c0: GMP:diphosphate 5-phospho-alpha-D-ribosyltransferase | PRPP + Guanine -> PPi + H+ + GMP | cytosol | 2.4.2.22, 2.4.2.7, 2.4.2.8 | bin5_SPAdes_re-assembly_contigs.fa_assembly.RAST.CDS.705_mRNA and bin5_SPAdes_re-assembly_contigs.fa_assembly.RAST.CDS.344_mRNA and bin5_SPAdes_re-assembly_contigs.fa_assembly.RAST.CDS.344 and bin5_SPAdes_re-assembly_contigs.fa_assembly.RAST.CDS.705 | -
rxn00097_c0: ATP:AMP phosphotransferase | ATP + AMP + H+ <-> 2 ADP | cytosol | 2.7.4.3 | bin5_SPAdes_re-assembly_contigs.fa_assembly.RAST.CDS.316 and bin5_SPAdes_re-assembly_contigs.fa_assembly.RAST.CDS.316_mRNA | -
rxn05234_c0: 2'-Deoxyguanosine 5'-triphosphate:oxydized-thioredoxin 2'-oxidoreductase | GTP + trdrd -> H2O + dGTP + trdox | cytosol | 1.17.4.2 | bin5_SPAdes_re-assembly_contigs.fa_assembly.RAST.CDS.928 and bin5_SPAdes_re-assembly_contigs.fa_assembly.RAST.CDS.928_mRNA | -
rxn01354_c0: dGTP:pyruvate 2-O-phosphotransferase | Pyruvate + dGTP <-> Phosphoenolpyruvate + H+ + dGDP | cytosol | 2.7.1.40 | bin5_SPAdes_re-assembly_contigs.fa_assembly.RAST.CDS.383 and bin5_SPAdes_re-assembly_contigs.fa_assembly.RAST.CDS.383_mRNA | -
rxn00840_c0: dATP:pyruvate 2-O-phosphotransferase | Pyruvate + dATP <-> Phosphoenolpyruvate + H+ + dADP | cytosol | 2.7.1.40 | bin5_SPAdes_re-assembly_contigs.fa_assembly.RAST.CDS.383 and bin5_SPAdes_re-assembly_contigs.fa_assembly.RAST.CDS.383_mRNA | -
rxn01127_c0: ATP:dAMP phosphotransferase | ATP + H+ + dAMP <-> ADP + dADP | cytosol | 2.7.4.11, 2.7.4.3 | bin5_SPAdes_re-assembly_contigs.fa_assembly.RAST.CDS.316 and bin5_SPAdes_re-assembly_contigs.fa_assembly.RAST.CDS.316_mRNA | -
rxn01509_c0: ATP:(d)GMP phosphotransferase | ATP + H+ + dGMP <-> ADP + dGDP | cytosol | 2.7.4.12, 2.7.4.8 | bin5_SPAdes_re-assembly_contigs.fa_assembly.RAST.CDS.221_mRNA and bin5_SPAdes_re-assembly_contigs.fa_assembly.RAST.CDS.221 | -
rxn01351_c0: 2'-Deoxyguanosine 5'-triphosphate diphosphohydrolase | H2O + dGTP -> PPi + 2 H+ + dGMP | cytosol | 3.6.1.-, 3.6.1.19 | bin5_SPAdes_re-assembly_contigs.fa_assembly.RAST.CDS.81 and bin5_SPAdes_re-assembly_contigs.fa_assembly.RAST.CDS.81_mRNA | -
rxn05115_c0: 5-carboxyamino-1-(5-phospho-D-ribosyl)imidazole carboxymutase | 5-phosphoribosyl-5-carboxyaminoimidazole <-> 5'-Phosphoribosyl-4-carboxy-5-aminoimidazole | cytosol | 5.4.99.18 | bin5_SPAdes_re-assembly_contigs.fa_assembly.RAST.CDS.897 and bin5_SPAdes_re-assembly_contigs.fa_assembly.RAST.CDS.897_mRNA | -
rxn03147_c0: 1-(5-Phosphoribosyl)-5-amino-4-carboxyimidazole:L-aspartate ligase (ADP-forming) | ATP + L-Aspartate + 5'-Phosphoribosyl-4-carboxy-5-aminoimidazole -> ADP + Phosphate + H+ + SAICAR | cytosol | 6.3.2.6 | bin5_SPAdes_re-assembly_contigs.fa_assembly.RAST.CDS.547 and bin5_SPAdes_re-assembly_contigs.fa_assembly.RAST.CDS.547_mRNA | -
rxn00775_c0: ADPribose ribophosphohydrolase | H2O + ADPribose -> AMP + 2 H+ + ribose-5-phosphate | cytosol | 3.6.1.21, 3.6.1.-, 3.6.1.13, 3.6.1.53 | bin5_SPAdes_re-assembly_contigs.fa_assembly.RAST.CDS.1406 and bin5_SPAdes_re-assembly_contigs.fa_assembly.RAST.CDS.1406_mRNA | -
rxn02895_c0: 5-Phospho-D-ribosylamine:glycine ligase (ADP-forming) | ATP + Glycine + 5-Phosphoribosylamine -> ADP + Phosphate + H+ + GAR | cytosol | 6.3.4.13 | bin5_SPAdes_re-assembly_contigs.fa_assembly.RAST.CDS.894 and bin5_SPAdes_re-assembly_contigs.fa_assembly.RAST.CDS.894_mRNA | -
rxn00379_c0: ATP:sulfate adenylyltransferase | ATP + Sulfate <-> PPi + APS | cytosol | 2.7.7.4 | bin5_SPAdes_re-assembly_contigs.fa_assembly.RAST.CDS.1546 and bin5_SPAdes_re-assembly_contigs.fa_assembly.RAST.CDS.1546_mRNA | -
rxn00304_c0: GTP:pyruvate 2-O-phosphotransferase | Pyruvate + GTP -> GDP + Phosphoenolpyruvate + H+ | cytosol | 2.7.1.40 | bin5_SPAdes_re-assembly_contigs.fa_assembly.RAST.CDS.383 and bin5_SPAdes_re-assembly_contigs.fa_assembly.RAST.CDS.383_mRNA | -
rxn00303_c0: ATP:GTP 3'-diphosphotransferase | ATP + GTP -> AMP + 2 H+ + Guanosine 5'-triphosphate,3'-diphosphate | cytosol | 2.7.6.5 | bin5_SPAdes_re-assembly_contigs.fa_assembly.RAST.CDS.280 | -
rxn00241_c0: GTP phosphohydrolase (vesicle-releasing) | H2O + GTP -> Phosphate + GDP + H+ | cytosol | 3.6.5.1, 3.6.5.4, 3.6.1.15, 3.6.5.5, 3.6.5.2, 3.6.5.6, 3.6.5.3, 3.6.1.5 | bin5_SPAdes_re-assembly_contigs.fa_assembly.RAST.CDS.1334_mRNA and bin5_SPAdes_re-assembly_contigs.fa_assembly.RAST.CDS.1334 | -
rxn00301_c0: GTP diphosphohydrolase (diphosphate-forming) | H2O + GTP -> PPi + 2 H+ + GMP | cytosol | 3.6.1.8, 3.6.1.19 | bin5_SPAdes_re-assembly_contigs.fa_assembly.RAST.CDS.81 and bin5_SPAdes_re-assembly_contigs.fa_assembly.RAST.CDS.81_mRNA | -
rxn05233_c0: 2'-Deoxyguanosine 5'-diphosphate:oxidized-thioredoxin 2'-oxidoreductase | GDP + trdrd -> H2O + dGDP + trdox | cytosol | 1.17.4.1 | bin5_SPAdes_re-assembly_contigs.fa_assembly.RAST.CDS.1018 | -
rxn00063_c0: ATP diphosphohydrolase (diphosphate-forming) | H2O + ATP -> PPi + AMP + 2 H+ | cytosol | 3.6.1.8 | bin5_SPAdes_re-assembly_contigs.fa_assembly.RAST.CDS.81 and bin5_SPAdes_re-assembly_contigs.fa_assembly.RAST.CDS.81_mRNA | -
rxn02518_c0: 2'-Deoxyinosine-5'-triphosphate pyrophosphohydrolase | H2O + dITP -> PPi + 2 H+ + dIMP | cytosol | 3.6.1.-, 3.6.1.19 | bin5_SPAdes_re-assembly_contigs.fa_assembly.RAST.CDS.1641 | -
rxn05232_c0: 2'-Deoxyadenosine 5'-triphosphate:oxydized-thioredoxin 2'-oxidoreductase | ATP + trdrd -> H2O + dATP + trdox | cytosol | 1.17.4.2 | bin5_SPAdes_re-assembly_contigs.fa_assembly.RAST.CDS.928 and bin5_SPAdes_re-assembly_contigs.fa_assembly.RAST.CDS.928_mRNA | -
rxn04457_c0: rxn04457 | 5-Hydroxy-2-oxo-4-ureido-2,5-dihydro-1H-imidazole-5-carboxylate -> CO2 + (R)-Allantoin | cytosol | - | - | -
rxn00062_c0: ATP hydrolysis | ATP + H2O -> ADP + Phosphate + H+ | cytosol | 3.6.3.30, 3.6.3.28, 3.6.3.36, 3.6.3.46, 3.6.1.15, 3.6.3.16, 3.6.3.22, 3.6.3.50, 3.6.3.3, 3.6.3.31, 3.6.3.47, 3.6.3.14, 3.6.3.11, 3.6.3.20, 3.6.3.5, 3.6.3.40, 3.6.1.5, 3.6.3.19, 3.6.3.37, 3.6.3.7, 3.6.4.3, 3.6.3.10, 3.6.3.49, 3.6.3.21, 3.6.3.27, 3.6.3.6, 3.6.3.51, 3.6.1.8, 3.6.3.43, 3.6.4.4, 3.6.4.1, 3.6.3.1, 3.6.3.25, 3.6.3.17, 3.6.3.24, 3.6.3.53, 3.6.3.52, 3.6.3.12, 3.6.3.23, 3.6.3.26, 3.6.3.54, 3.6.4.10, 3.6.3.9, 3.6.3.55, 3.6.3.4, 3.6.3.29, 3.6.3.48, 3.6.3.44, 3.6.3.2, 3.6.3.32, 3.6.3.33, 3.6.4.11, 3.6.3.34, 3.6.4.8, 3.6.3.18, 3.6.3.38, 3.6.1.3, 3.6.3.39, 3.6.3.42, 3.6.4.6, 3.6.3.35, 3.6.3.8, 3.6.4.13, 3.6.4.7, 3.6.4.9, 3.6.3.15, 3.6.3.41, 3.6.4.2, 3.6.4.5, 3.6.4.12 | - | -
rxn00237_c0: ATP:GDP phosphotransferase | ATP + GDP -> ADP + GTP | cytosol | 2.7.4.6 | - | -
rxn00134_c0: ATP:adenosine 5'-phosphotransferase | Adenosine + ATP -> ADP + AMP + H+ | cytosol | 2.7.1.20, 2.7.1.74 | - | -

Genes: bin5_SPAdes_re-assembly_contigs.fa_assembly.RAST.CDS.705_mRNA, bin5_SPAdes_re-assembly_contigs.fa_assembly.RAST.CDS.344_mRNA, bin5_SPAdes_re-assembly_contigs.fa_assembly.RAST.CDS.344, bin5_SPAdes_re-assembly_contigs.fa_assembly.RAST.CDS.705, bin5_SPAdes_re-assembly_contigs.fa_assembly.RAST.CDS.1345, bin5_SPAdes_re-assembly_contigs.fa_assembly.RAST.CDS.1050, bin5_SPAdes_re-assembly_contigs.fa_assembly.RAST.CDS.970_mRNA, bin5_SPAdes_re-assembly_contigs.fa_assembly.RAST.CDS.970, bin5_SPAdes_re-assembly_contigs.fa_assembly.RAST.CDS.1050_mRNA, bin5_SPAdes_re-assembly_contigs.fa_assembly.RAST.CDS.1641, bin5_SPAdes_re-assembly_contigs.fa_assembly.RAST.CDS.280, bin5_SPAdes_re-assembly_contigs.fa_assembly.RAST.CDS.316, bin5_SPAdes_re-assembly_contigs.fa_assembly.RAST.CDS.316_mRNA, bin5_SPAdes_re-assembly_contigs.fa_assembly.RAST.CDS.383, bin5_SPAdes_re-assembly_contigs.fa_assembly.RAST.CDS.383_mRNA, bin5_SPAdes_re-assembly_contigs.fa_assembly.RAST.CDS.1308, bin5_SPAdes_re-assembly_contigs.fa_assembly.RAST.CDS.1753, bin5_SPAdes_re-assembly_contigs.fa_assembly.RAST.CDS.745, bin5_SPAdes_re-assembly_contigs.fa_assembly.RAST.CDS.928, bin5_SPAdes_re-assembly_contigs.fa_assembly.RAST.CDS.928_mRNA, bin5_SPAdes_re-assembly_contigs.fa_assembly.RAST.CDS.1307_mRNA, bin5_SPAdes_re-assembly_contigs.fa_assembly.RAST.CDS.1307, bin5_SPAdes_re-assembly_contigs.fa_assembly.RAST.CDS.221_mRNA, bin5_SPAdes_re-assembly_contigs.fa_assembly.RAST.CDS.221, bin5_SPAdes_re-assembly_contigs.fa_assembly.RAST.CDS.547, bin5_SPAdes_re-assembly_contigs.fa_assembly.RAST.CDS.547_mRNA, bin5_SPAdes_re-assembly_contigs.fa_assembly.RAST.CDS.895, bin5_SPAdes_re-assembly_contigs.fa_assembly.RAST.CDS.897, bin5_SPAdes_re-assembly_contigs.fa_assembly.RAST.CDS.897_mRNA, bin5_SPAdes_re-assembly_contigs.fa_assembly.RAST.CDS.1406, bin5_SPAdes_re-assembly_contigs.fa_assembly.RAST.CDS.1406_mRNA, bin5_SPAdes_re-assembly_contigs.fa_assembly.RAST.CDS.894, bin5_SPAdes_re-assembly_contigs.fa_assembly.RAST.CDS.894_mRNA, bin5_SPAdes_re-assembly_contigs.fa_assembly.RAST.CDS.1546, bin5_SPAdes_re-assembly_contigs.fa_assembly.RAST.CDS.1546_mRNA, bin5_SPAdes_re-assembly_contigs.fa_assembly.RAST.CDS.1776, bin5_SPAdes_re-assembly_contigs.fa_assembly.RAST.CDS.864, bin5_SPAdes_re-assembly_contigs.fa_assembly.RAST.CDS.1776_mRNA, bin5_SPAdes_re-assembly_contigs.fa_assembly.RAST.CDS.864_mRNA, bin5_SPAdes_re-assembly_contigs.fa_assembly.RAST.CDS.1268, bin5_SPAdes_re-assembly_contigs.fa_assembly.RAST.CDS.1334_mRNA, bin5_SPAdes_re-assembly_contigs.fa_assembly.RAST.CDS.1334, bin5_SPAdes_re-assembly_contigs.fa_assembly.RAST.CDS.81, bin5_SPAdes_re-assembly_contigs.fa_assembly.RAST.CDS.81_mRNA, bin5_SPAdes_re-assembly_contigs.fa_assembly.RAST.CDS.1520, bin5_SPAdes_re-assembly_contigs.fa_assembly.RAST.CDS.1209, bin5_SPAdes_re-assembly_contigs.fa_assembly.RAST.CDS.1018, bin5_SPAdes_re-assembly_contigs.fa_assembly.RAST.CDS.896, bin5_SPAdes_re-assembly_contigs.fa_assembly.RAST.CDS.896_mRNA